One subsystem of SRR9274798.asm1 (Gibbons-Lab/2021_microbiome_course_data), a genome-scale metabolic model of an organism or community that the file does not name: 3 reactions and 7 genes.
The model file names no subsystems; reactions are grouped by the subsystem or pathway that their identifiers have in BiGG, VMH, KEGG or MetaCyc, so a group may be only a fragment of its pathway.

- ATP + CoA + Tetradecanoate (n-C14:0) => AMP + Diphosphate + Tetradecanoyl-CoA (n-C14:0CoA) in the cytosol. Fatty acid  CoA ligase  tetradecanoate, encoded by k141_21_125 or k141_24_37 or k141_47_49 or k141_48_11 or k141_8_18. MetaNetX MNXR99145.
- (S)-3-Hydroxybutanoyl-CoA <=> (R)-3-Hydroxybutyryl-CoA in the cytosol. 3 hydroxyacyl CoA dehydratase  3 hydroxybutanoyl CoA, encoded by k141_26_69.
- (R)-3-Hydroxybutyryl-CoA + H2O => (R)-3-Hydroxybutanoate + CoA + H+ in the cytosol. R hydroxy acyl CoA thioesterase  C40, encoded by k141_21_58.

Genes: k141_21_125, k141_24_37, k141_47_49, k141_48_11, k141_8_18, k141_26_69, k141_21_58

Subsystem: Fatty Acid Degradation